Valine, leucine and isoleucine degradation in an organism or community that the file does not name
Subsystem of SRR9206349.asm1 (Gibbons-Lab/2021_microbiome_course_data), a genome-scale metabolic model of an organism or community that the file does not name. It holds 8 reactions and 10 genes.
The model file names no subsystems; reactions are grouped by the subsystem or pathway that their identifiers have in BiGG, VMH, KEGG or MetaCyc, so a group may be only a fragment of its pathway.

- Trans-2-Methylbut-2-enoyl-CoA + H2O → (S)-3-Hydroxy-2-methylbutyryl-CoA in the cytosol. 2 Methylprop 2 enoyl CoA  2 Methylbut 2 enoyl CoA (EC 4.2.1.17), encoded by k141_113_23.
- (S)-3-Hydroxy-2-methylbutyryl-CoA + Nicotinamide adenine dinucleotide ⇌ 2-Methyl-3-acetoacetyl-CoA + H+ + Nicotinamide adenine dinucleotide - reduced in the cytosol. 3 hydroxyacyl CoA dehydrogenase  2 Methylacetoacetyl CoA (EC 1.1.1.178, 1.1.1.35), encoded by k141_157_220.
- 2-Methyl-3-acetoacetyl-CoA + Coenzyme A → Acetyl-CoA + Propanoyl-CoA in the cytosol. 2-Methylacetyl-CoA thiolase (EC 2.3.1.16, 2.3.1.9), no gene assigned.
- 3-Methylbut-2-enoyl-CoA + ATP + Bicarbonate → 3-Methylglutaconyl-CoA + ADP + H+ + Phosphate in the cytosol. Methylcrotonoyl-CoA carboxylase (EC 6.4.1.4), encoded by (k141_136_15 and k141_136_17) or (k141_136_17 and k141_176_13).
- 3-Methylglutaconyl-CoA + H2O ⇌ Hydroxymethylglutaryl CoA in the cytosol. Methylglutaconyl-CoA hydratase (EC 4.2.1.18), no gene assigned.
- 4-Methyl-2-oxopentanoate + Coenzyme A + Nicotinamide adenine dinucleotide ⇌ CO2 + Isovaleryl-CoA + Nicotinamide adenine dinucleotide - reduced in the cytosol. 2-oxoisovalerate dehydrogenase (acylating; 4-methyl-2-oxopentaoate) (EC 1.2.1.25), encoded by (k141_145_156 and k141_51_116) or (k141_51_115 and k141_51_116) or (k141_51_116 and k141_85_27) or (k141_44_7 and k141_51_115 and k141_51_116) or (k141_51_115 and k141_51_116 and k141_85_27).
- 3-Methyl-2-oxobutanoate + Coenzyme A + Nicotinamide adenine dinucleotide → CO2 + Isobutyryl-CoA + Nicotinamide adenine dinucleotide - reduced in the cytosol. 2-oxoisovalerate dehydrogenase (acylating; 3-methyl-2-oxobutanoate) (EC 1.2.1.25), encoded by (k141_145_156 and k141_51_116) or (k141_51_115 and k141_51_116) or (k141_51_116 and k141_85_27) or (k141_44_7 and k141_51_115 and k141_51_116) or (k141_51_115 and k141_51_116 and k141_85_27).
- (S)-3-Methyl-2-oxopentanoate + Coenzyme A + Nicotinamide adenine dinucleotide → 2-Methylbutanoyl-CoA + CO2 + Nicotinamide adenine dinucleotide - reduced in the cytosol. 2-oxoisovalerate dehydrogenase (acylating; 3-methyl-2-oxopentanoate) (EC 1.2.1.25), encoded by (k141_145_156 and k141_51_116) or (k141_51_115 and k141_51_116) or (k141_51_116 and k141_85_27) or (k141_44_7 and k141_51_115 and k141_51_116) or (k141_51_115 and k141_51_116 and k141_85_27).

Genes: k141_113_23, k141_157_220, k141_136_15, k141_136_17, k141_176_13, k141_145_156, k141_51_116, k141_51_115, k141_85_27, k141_44_7